Methionine and cysteine metabolism in Staphylococcus aureus subsp aureus NN50
Subsystem of AGORA2 Staphylococcus aureus subsp aureus NN50, a genome-scale metabolic model of Staphylococcus aureus subsp aureus NN50, version 2.01. It holds 19 reactions and 21 genes.

reaction | equation | compartment | EC | gene rule | PMID
5MTHCYST: Methyltransferase | 5 Methyltetrahydropteroyltri L glutamate + S-Adenosyl-L-homocysteine + H+ <=> S-Adenosyl-L-methionine + Tetrahydropteroyltri L glutamate | cytosol | 2.1.1.- | NN50_RS05085 | -
AHCYSNS_r: S-adenosylhomocysteine nucleosidase reversible | S-Adenosyl-L-homocysteine + H2O <=> Adenine + S-Ribosyl-L-homocysteine | cytosol | 3.2.2.9 | NN50_RS09550 and NN50_RS09550 | -
RHCCE: S-ribosylhomocysteine cleavage enzyme | S-Ribosyl-L-homocysteine => 4,5-dihydroxy-2,3-pentanedione + L-homocysteine | cytosol | 4.4.1.21 | NN50_RS02140 | -
CYSTS: Cystathionine Beta-Synthase | L-homocysteine + L-serine => L-cystathionine + H2O | cytosol | 4.2.1.22 | 1112349.3.251_8.peg or 1112349.3.2637_5.peg | -
CYSTGL: Cystathionine G-Lyase | L-cystathionine + H2O => 2-Oxobutanoate + L-cysteine + Ammonium | cytosol | 4.4.1.1 | NN50_RS01350 | -
SHSL4r: O-succinylhomoserine lyase (elimination), reversible | H2O + O-Succinyl-L-homoserine <=> 2-Oxobutanoate + H+ + Ammonium + Succinate | cytosol | 4.2.99.9 | NN50_RS05070 | -
SHSL1r: O-succinylhomoserine lyase reversible | L-cysteine + O-Succinyl-L-homoserine <=> L-cystathionine + H+ + Succinate | cytosol | 4.2.99.9 | NN50_RS05070 | -
CYSTL: cystathionine b-lyase | L-cystathionine + H2O => L-homocysteine + Ammonium + Pyruvate | cytosol | 4.4.1.8 | 1112349.3.938_18.peg | -
METS: Methionine Synthase | 5-Methyltetrahydrofolate + L-homocysteine => H+ + L-methionine + 5,6,7,8-Tetrahydrofolate | cytosol | 2.1.1.13 | - | -
METAT: Methionine Adenosyltransferase | ATP + H2O + L-methionine => S-Adenosyl-L-methionine + phosphate + Diphosphate | cytosol | 2.5.1.6 | NN50_RS04975 | -
METSOXR1r: L-methionine-S-oxide reductase, reversible | L-Methionine Sulfoxide + Reduced thioredoxin <=> H2O + L-methionine + Oxidized thioredoxin | cytosol | 1.8.4.13, 1.8.4.14 | NN50_RS08620 or NN50_RS06700 | -
CYSS3r: cysteine synthase (Thiosulfate) | O-Acetyl-L-serine + Reduced thioredoxin + thiosulfate(2-) <=> Acetate + L-cysteine + H+ + Sulfite + Oxidized thioredoxin | cytosol | 2.5.1.47 | NN50_RS14600 or NN50_RS11895 | -
CYSDS: Cysteine Desulfhydrase | L-cysteine + H2O => Hydrogen sulfide + Ammonium + Pyruvate | cytosol | 4.4.1.1 | NN50_RS01350 or NN50_RS05075 | -
CYSS: cysteine synthase | O-Acetyl-L-serine + Hydrogen sulfide => Acetate + L-cysteine + H+ | cytosol | 2.5.1.47 | 1112349.3.251_8.peg or 1112349.3.2637_5.peg | -
METB1: O-Acetyl-L-homoserine succinate-lyase (adding cysteine) | O-Acetyl-L-homoserine + L-cysteine => Acetate + L-cystathionine + H+ | cytosol | 2.5.1.48 | 1112349.3.937.peg | -
MTHPTGHM: 5 methyltetrahydropteroyltriglutamate homocysteine S methyltransferase | 5 Methyltetrahydropteroyltri L glutamate + L-homocysteine => L-methionine + Tetrahydropteroyltri L glutamate | cytosol | 2.1.1.14 | 1112349.3.940_18.peg | -
HSERTA: homoserine O-trans-acetylase | Acetyl-CoA + L-homoserine <=> O-Acetyl-L-homoserine + CoA | cytosol | 2.3.1.31 | 1112349.3.1178.peg | -
SERATi: Serine acetyltransferase (EC 2.3.1.30) | Acetyl-CoA + L-serine => O-Acetyl-L-serine + CoA | cytosol | 2.3.1.30 | 1112349.3.1841_3.peg or 1112349.3.2239_1.peg | -
r0060: L-Serine Ammonia-Lyase Ec:4.3.1.17 | L-serine => Ammonium + Pyruvate | cytosol | 4.3.1.17 | NN50_RS11205 and NN50_RS11210 | -

Genes: NN50_RS05085, NN50_RS09550, NN50_RS01350, NN50_RS05075, 1112349.3.251_8.peg, 1112349.3.2637_5.peg, NN50_RS14600, NN50_RS11895, 1112349.3.938_18.peg, 1112349.3.1178.peg, NN50_RS04975, 1112349.3.937.peg, NN50_RS08620, NN50_RS06700, 1112349.3.940_18.peg, NN50_RS02140, 1112349.3.1841_3.peg, 1112349.3.2239_1.peg, NN50_RS05070, NN50_RS11205, NN50_RS11210